521097.5 (emmamglass/ProbioticsAndWomensHealth): Porphyrin and chlorophyll metabolism
Organism: Capnocytophaga ochracea DSM 7271
16 reactions and 20 genes.
The model file names no subsystems; reactions are grouped by the subsystem or pathway that their identifiers have in BiGG, VMH, KEGG or MetaCyc, so a group may be only a fragment of its pathway.
The model names genes by KEGG entries, such as coc:Coch_1333. These are probably homologs, not this organism's own genes.

1. FCLT (rxn30378_c), EC 4.99.1.1
   Protoporphyrin + Fe2+ <-> Heme + 2 H+  (cytosol)
   Genes: coc:Coch_1333

2. CobT (rxn38087_c), EC 2.4.2.21
   Dimethylbenzimidazole + Nicotinate ribonucleotide <-> Niacin + alpha-Ribazole 5'-phosphate + H+  (cytosol)
   Genes: bpsa:BBU_1201 or bpl:BURPS1106A_1037

3. Magnesium-protoporphyrin IX chelatase (rxn38539_c), EC 6.6.1.1
   Mg + H2O + ATP + Protoporphyrin <-> Mg-protoporphyrin IX + ADP + Phosphate + 3 H+  (cytosol)
   Genes: tjr:TherJR_0222 or paut:Pdca_14000 or mka:MK0192

4. (S)-4-Amino-5-oxopentanoate 4,5-aminomutase (rxn38136_c), EC 5.4.3.8
   L-Glutamate1-semialdehyde <-> 5-Aminolevulinate  (cytosol)
   Genes: coc:Coch_0961

5. 5-Aminolevulinate hydro-lyase(adding 5-aminolevulinate and (rxn28081_c), EC 4.2.1.24
   2 5-Aminolevulinate -> Porphobilinogen + 2 H2O + H+  (cytosol)
   Genes: coc:Coch_1273

6. (4-[2-carboxyethyl]-3-[carboxymethyl]pyrrol-2-yl)methyltransferase (hydrolysing) (rxn30743_c), EC 2.5.1.61, 4.3.1.8
   H2O + 4 Porphobilinogen -> 4 NH3 + Hydroxymethylbilane  (cytosol)
   Genes: coc:Coch_1454

7. Hydroxymethylbilane hydro-lyase(cyclizing) (rxn31104_c), EC 4.2.1.75
   Hydroxymethylbilane <-> UroporphyrinogenIII + H2O  (cytosol)
   Genes: ial:IALB_0540 or coc:Coch_0607 or tvu:AB849_013105 or coc:Coch_1477

8. Uroporphyrinogen Iii Decarboxylase (rxn27432_c), EC 4.1.1.37
   4 H+ + UroporphyrinogenIII -> 4 CO2 + CoproporphyrinogenIII  (cytosol)
   Genes: coc:Coch_0101

9. Coproporphyrinogen-Iii:S-Adenosyl-L-Methionine Oxidoreductase(Decarboxylating) (rxn32318_c), EC 1.3.98.3, 1.3.99.22
   CoproporphyrinogenIII + 2 S-Adenosyl-L-methionine <-> 2 L-Methionine + ProtoporphyrinogenIX + 2 5'-Deoxyadenosine + 2 CO2  (cytosol)
   Genes: coc:Coch_0078 or coc:Coch_1957

10. Uroporphyrinogen Methyltransferase (rxn35413_c), EC 2.1.1.107
   2 S-Adenosyl-L-methionine + UroporphyrinogenIII <-> Precorrin 2 + 2 S-Adenosyl-homocysteine + H+  (cytosol)
   Genes: tvu:AB849_013105

11. S-Adenosyl-L-Methionine:Cobalt-Precorrin-5B (C1)-Methyltransferase (rxn07587_c), EC 2.1.1.195
   Cobalt-precorrin 5B + S-Adenosyl-L-methionine <-> Cobalt-precorrin 6 + S-Adenosyl-homocysteine + H+  (cytosol)
   Genes: pth:PTH_0951

12. RXN-10642 (rxn35415_c), EC 4.1.1.37
   UroporphyrinogenI + 4 H+ -> CoproporphyrinogenI + 4 CO2  (cytosol)
   Genes: coc:Coch_0101

13. Anaerobic Cobalt Chelatase (rxn37661_c), EC 4.99.1.3
   Co2+ + Sirohydrochlorin <-> Cobalt-precorrin 2 + 2 H+  (cytosol)
   Genes: kal:KALB_1452

14. chlorophyllide-a:NADP+ oxidoreductase (rxn04705_c), EC 1.3.1.75
   Divinylprotochlorophyllide + NADPH + H+ <-> Protochlorophyllide + NADP  (cytosol)
   Genes: paa:Paes_1217

15. 4VCR (rxn28310_c), EC 1.3.1.75
   Chlorophyllide + NADP <-> Divinyl chlorophyllide a + NADPH + H+  (cytosol)
   Genes: paa:Paes_1217

16. Hydrogenobyrinic-Acid-A,C-Diamide:Cobalt Cobalt-Ligase (Adp-Forming) (rxn10476_c), EC 6.6.1.2
   Hydrogenobyrinate diamide + H2O + ATP + Co2+ <-> Cob(II)yrinate diamide + ADP + Phosphate + 5 H+  (cytosol)
   Genes: coc:Coch_0753

Genes: coc:Coch_1333, bpsa:BBU_1201, bpl:BURPS1106A_1037, coc:Coch_0078, coc:Coch_1957, tjr:TherJR_0222, paut:Pdca_14000, mka:MK0192, coc:Coch_0961, ial:IALB_0540, coc:Coch_0607, tvu:AB849_013105, coc:Coch_1477, coc:Coch_0101, kal:KALB_1452, coc:Coch_1273, coc:Coch_1454, pth:PTH_0951, paa:Paes_1217, coc:Coch_0753